Path2Models BMID000000140599: Phenylpropanoid biosynthesis
Organism: Deinococcus geothermalis (strain DSM 11300)
2 reactions and 1 gene.
The model assigns no subsystems; reactions are grouped by the KEGG pathway of their KEGG reaction, so a group may be only a fragment of its pathway. Arrows are two-way because the pipeline did not curate directions.

reaction | equation | compartment | EC | gene rule | PMID
beta-D-Glucosyl-2-coumarinate glucohydrolase | H2O + cis-beta-D-glucosyl-2-hydroxycinnamate <=> cis-2-coumarate + D-glucopyranose | intracellular | 3.2.1.21 | Dgeo_2862 | -
R04999 | H2O + coumarin <=> H(+) + cis-2-coumarate | intracellular | - | - | -